SRR9220802.asm1 (Gibbons-Lab/2021_microbiome_course_data): Cell Envelope Biosynthesis
Organism: an organism or community that the file does not name
46 reactions and 23 genes.
The model file names no subsystems; reactions are grouped by the subsystem or pathway that their identifiers have in BiGG, VMH, KEGG or MetaCyc, so a group may be only a fragment of its pathway.

1. D-alanine-D-alanine ligase (reversible) (ALAALAr), EC 6.3.2.4
   2 D-Alanine + ATP ⇌ ADP + D-Alanyl-D-alanine + H+ + Phosphate  (cytosol)
   Genes: k141_10_290
   Rhea 11224, 11225; KEGG R01150; MetaNetX MNXR95678

2. UDP-N-acetylmuramoyl-L-alanyl-D-glutamyl-meso-2,6-diaminopimeloyl-D-alanyl-D-alanine synthetase (UGMDDS), EC 6.3.2.10
   D-Alanyl-D-alanine + ATP + UDP-N-acetylmuramoyl-L-alanyl-D-gamma-glutamyl-meso-2,6-diaminopimelate → ADP + H+ + Phosphate + UDP-N-acetylmuramoyl-L-alanyl-D-glutamyl-meso-2,6-diaminopimeloyl-D-alanyl-D-alanine  (cytosol)
   Genes: k141_21_83
   MetaNetX MNXR105094

3. Phospho-N-acetylmuramoyl-pentapeptide-transferase (meso-2,6-diaminopimelate) (PAPPT3), EC 2.7.8.13
   Undecaprenyl phosphate + UDP-N-acetylmuramoyl-L-alanyl-D-glutamyl-meso-2,6-diaminopimeloyl-D-alanyl-D-alanine → Undecaprenyl-diphospho-N-acetylmuramoyl-L-alanyl-D-glutamyl-meso-2,6-diaminopimeloyl-D-alanyl-D-alanine + UMP  (cytosol)
   Genes: k141_21_82
   MetaNetX MNXR102373

4. UDP-N-acetylglucosamine-N-acetylmuramyl-(pentapeptide)pyrophosphoryl-undecaprenol N-acetylglucosamine transferase (UAGPT3), EC 2.4.1.227
   UDP-N-acetyl-D-glucosamine + Undecaprenyl-diphospho-N-acetylmuramoyl-L-alanyl-D-glutamyl-meso-2,6-diaminopimeloyl-D-alanyl-D-alanine → H+ + Undecaprenyl-diphospho-N-acetylmuramoyl-(N-acetylglucosamine)-L-ala-D-glu-meso-2,6-diaminopimeloyl-D-ala-D-ala + UDP  (cytosol)
   Genes: k141_21_79
   Rhea 31227, 31228; KEGG R05032, R06174; MetaNetX MNXR139325

5. Fatty-acid-CoA thioesterase (decanoate) (FACOAE100), EC 3.1.2.2
   Decanoyl-CoA (n-C10:0CoA) + H2O → CoA + Decanoate (n-C10:0) + H+  (cytosol)
   Genes: k141_10_58
   MetaNetX MNXR99127

6. Fatty-acid-CoA thioesterase (octanoate) (FACOAE80)
   H2O + Octanoyl-CoA (n-C8:0CoA) → CoA + H+ + Octanoate (n-C8:0)  (cytosol)
   Genes: k141_10_58
   Rhea 30143, 30144; MetaNetX MNXR99140

7. Acyl-[acyl-carrier-protein] synthetase  (n-C8:0) (AACPS9), EC 6.2.1.
   Acyl carrier protein + ATP + Octanoate (n-C8:0) → AMP + Octanoyl-ACP (n-C8:0ACP) + Diphosphate  (cytosol)
   Genes: k141_11_4
   MetaNetX MNXR95148

8. Fatty-acyl-ACP hydrolase (FA80ACPHi), EC 3.1.2.21
   H2O + Octanoyl-ACP (n-C8:0ACP) → Acyl carrier protein + H+ + Octanoate (n-C8:0)  (cytosol)
   MetaNetX MNXR99125

9. Acyl-[acyl-carrier-protein] synthetase  (n-C14:1) (AACPS2), EC 6.2.1.20
   Acyl carrier protein + ATP + Tetradecenoate (n-C14:1) → AMP + Diphosphate + Cis-tetradec-7-enoyl-[acyl-carrier protein] (n-C14:1)  (cytosol)
   Genes: k141_11_4
   MetaNetX MNXR95141

10. Fatty-acyl-ACP hydrolase (FA141ACPHi), EC 3.1.2.14
   H2O + Cis-tetradec-7-enoyl-[acyl-carrier protein] (n-C14:1) → Acyl carrier protein + H+ + Tetradecenoate (n-C14:1)  (cytosol)
   Genes: k141_10_221
   MetaNetX MNXR99093

11. Acyl-[acyl-carrier-protein] synthetase  (n-C16:1) (AACPS4)
   Acyl carrier protein + ATP + Hexadecenoate (n-C16:1) → AMP + Cis-hexadec-9-enoyl-[acyl-carrier protein] (n-C16:1) + Diphosphate  (cytosol)
   Genes: k141_11_4
   MetaNetX MNXR95143

12. Fatty-acyl-ACP hydrolase (FA161ACPHi), EC 3.1.2.14
   H2O + Cis-hexadec-9-enoyl-[acyl-carrier protein] (n-C16:1) → Acyl carrier protein + H+ + Hexadecenoate (n-C16:1)  (cytosol)
   Genes: k141_10_221
   MetaNetX MNXR99103

13. Acyl-[acyl-carrier-protein] synthetase  (n-C12:0) (AACPS7), EC 6.2.1.
   Acyl carrier protein + ATP + Dodecanoate (n-C12:0) → AMP + Dodecanoyl-ACP (n-C12:0ACP) + Diphosphate  (cytosol)
   Genes: k141_11_4
   MetaNetX MNXR95146

14. Fatty-acyl-ACP hydrolase (FA120ACPHi), EC 3.1.2.21
   Dodecanoyl-ACP (n-C12:0ACP) + H2O → Acyl carrier protein + Dodecanoate (n-C12:0) + H+  (cytosol)
   Genes: k141_10_221
   MetaNetX MNXR99087

15. Fatty-acid-CoA ligase (dodecanoate transport via vectoral Co-A coupling) (FACOAL120t2pp)
   ATP [cytosol] + CoA [cytosol] + Dodecanoate (n-C12:0) [periplasm] + H+ [periplasm] → AMP [cytosol] + Dodecanoyl-CoA (n-C12:0CoA) [cytosol] + H+ [cytosol] + Diphosphate [cytosol]
   Genes: k141_16_183 or k141_16_244
   MetaNetX MNXR99144

16. Fatty-acid-CoA thioesterase (dodecanoate) (FACOAE120), EC 3.1.2.2
   Dodecanoyl-CoA (n-C12:0CoA) + H2O → CoA + Dodecanoate (n-C12:0) + H+  (cytosol)
   Genes: k141_10_58
   MetaNetX MNXR99128

17. Fatty-acid-CoA ligase (tetradecanoate transport via vectoral Co-A coupling) (FACOAL140t2pp)
   ATP [cytosol] + CoA [cytosol] + H+ [periplasm] + Tetradecanoate (n-C14:0) [periplasm] → AMP [cytosol] + H+ [cytosol] + Diphosphate [cytosol] + Tetradecanoyl-CoA (n-C14:0CoA) [cytosol]
   Genes: k141_16_183 or k141_16_244
   MetaNetX MNXR99147

18. Fatty-acid-CoA thioesterase (tetradecanoate) (FACOAE140), EC 3.1.2.2
   H2O + Tetradecanoyl-CoA (n-C14:0CoA) → CoA + H+ + Tetradecanoate (n-C14:0)  (cytosol)
   Genes: k141_10_58
   MetaNetX MNXR99129

19. Fatty-acid-CoA ligase (tetradecenoate transport via vectoral Co-A coupling) (FACOAL141t2pp)
   ATP [cytosol] + CoA [cytosol] + H+ [periplasm] + Tetradecenoate (n-C14:1) [periplasm] → AMP [cytosol] + H+ [cytosol] + Diphosphate [cytosol] + Tetradecenoyl-CoA (n-C14:1CoA) [cytosol]
   Genes: k141_16_183 or k141_16_244
   MetaNetX MNXR99149

20. Fatty-acid-CoA thioesterase (tetradecenoate) (FACOAE141)
   H2O + Tetradecenoyl-CoA (n-C14:1CoA) → CoA + H+ + Tetradecenoate (n-C14:1)  (cytosol)
   Genes: k141_10_58
   MetaNetX MNXR99130

21. Fatty-acid-CoA ligase (hexadecanoate transport via vectoral Co-A coupling) (FACOAL160t2pp)
   ATP [cytosol] + CoA [cytosol] + H+ [periplasm] + Hexadecanoate (n-C16:0) [periplasm] → AMP [cytosol] + H+ [cytosol] + Palmitoyl-CoA (n-C16:0CoA) [cytosol] + Diphosphate [cytosol]
   Genes: k141_16_183 or k141_16_244
   Rhea 51716, 51717; MetaNetX MNXR99155

22. Fatty-acid-CoA thioesterase (hexadecanoate) (FACOAE160), EC 3.1.2.2, 3.1.2.22
   H2O + Palmitoyl-CoA (n-C16:0CoA) → CoA + H+ + Hexadecanoate (n-C16:0)  (cytosol)
   Genes: k141_10_58
   Rhea 16645, 16646; KEGG R01274; MetaNetX MNXR99131

23. Fatty-acid-CoA ligase (hexadecenoate transport via vectoral Co-A coupling) (FACOAL161t2pp)
   ATP [cytosol] + CoA [cytosol] + H+ [periplasm] + Hexadecenoate (n-C16:1) [periplasm] → AMP [cytosol] + H+ [cytosol] + Hexadecenoyl-CoA (n-C16:1CoA) [cytosol] + Diphosphate [cytosol]
   Genes: k141_16_183 or k141_16_244
   MetaNetX MNXR99158

24. Fatty-acid-CoA thioesterase (hexadecenoate) (FACOAE161)
   H2O + Hexadecenoyl-CoA (n-C16:1CoA) → CoA + H+ + Hexadecenoate (n-C16:1)  (cytosol)
   Genes: k141_10_58
   MetaNetX MNXR99132

25. Fatty-acid-CoA ligase (octadecanoate transport via vectoral Co-A coupling) (FACOAL180t2pp)
   ATP [cytosol] + CoA [cytosol] + H+ [periplasm] + Octadecanoate (n-C18:0) [periplasm] → AMP [cytosol] + H+ [cytosol] + Diphosphate [cytosol] + Stearoyl-CoA (n-C18:0CoA) [cytosol]
   Genes: k141_16_183 or k141_16_244
   Rhea 51720, 51721; MetaNetX MNXR99167

26. Fatty-acid-CoA thioesterase (octadecanoate) (FACOAE180), EC 3.1.2.2
   H2O + Stearoyl-CoA (n-C18:0CoA) → CoA + H+ + Octadecanoate (n-C18:0)  (cytosol)
   Genes: k141_10_58
   Rhea 30139, 30140; KEGG R08174; MetaNetX MNXR99133

27. Fatty-acid-CoA ligase (octadecenoate transport via vectoral Co-A coupling) (FACOAL181t2pp)
   ATP [cytosol] + CoA [cytosol] + H+ [periplasm] + Octadecenoate (n-C18:1) [periplasm] → AMP [cytosol] + H+ [cytosol] + Octadecenoyl-CoA (n-C18:1CoA) [cytosol] + Diphosphate [cytosol]
   Genes: k141_16_183 or k141_16_244
   MetaNetX MNXR99173

28. Fatty-acid-CoA thioesterase (octadecenoate) (FACOAE181)
   H2O + Octadecenoyl-CoA (n-C18:1CoA) → CoA + H+ + Octadecenoate (n-C18:1)  (cytosol)
   Genes: k141_10_58
   MetaNetX MNXR99134

29. Fatty-acid-CoA ligase (hexanoate transport via vectoral Co-A coupling) (FACOAL60t2pp)
   ATP [cytosol] + CoA [cytosol] + H+ [periplasm] + Hexanoate (n-C6:0) [periplasm] → AMP [cytosol] + H+ [cytosol] + Hexanoyl-CoA (n-C6:0CoA) [cytosol] + Diphosphate [cytosol]
   Genes: k141_16_183 or k141_16_244
   MetaNetX MNXR99204

30. Fatty-acid-CoA thioesterase (hexanoate) (FACOAE60)
   H2O + Hexanoyl-CoA (n-C6:0CoA) → CoA + H+ + Hexanoate (n-C6:0)  (cytosol)
   Genes: k141_10_58
   MetaNetX MNXR99139

31. Glucosamine-1-phosphate N-acetyltransferase (G1PACT), EC 2.3.1.157, 2.3.1.4
   Acetyl-CoA + D-Glucosamine 1-phosphate → N-Acetyl-D-glucosamine 1-phosphate + CoA + H+  (cytosol)
   Genes: k141_16_177
   MetaNetX MNXR99841

32. UDP-N-acetylglucosamine diphosphorylase (UAGDP), EC 2.7.7.23
   N-Acetyl-D-glucosamine 1-phosphate + H+ + UTP → Diphosphate + UDP-N-acetyl-D-glucosamine  (cytosol)
   Genes: k141_16_177
   MetaNetX MNXR105033

33. UDP-N-acetylglucosamine 1-carboxyvinyltransferase (UAGCVT), EC 2.5.1.7
   Phosphoenolpyruvate + UDP-N-acetyl-D-glucosamine → Phosphate + UDP-N-acetyl-3-O-(1-carboxyvinyl)-D-glucosamine  (cytosol)
   Genes: k141_10_293
   Rhea 18681, 18682; KEGG R00660; MetaNetX MNXR105032

34. UDP-N-acetylenolpyruvoylglucosamine reductase (UAPGR), EC 1.3.1.98
   H+ + NADPH + UDP-N-acetyl-3-O-(1-carboxyvinyl)-D-glucosamine → NADP+ + UDP-N-acetylmuramate  (cytosol)
   Genes: k141_10_182
   Rhea 12248, 12249; KEGG R03192; MetaNetX MNXR141027

35. UDP-N-acetylmuramoyl-L-alanine synthetase (UAMAS), EC 6.3.2.8
   L-Alanine + ATP + UDP-N-acetylmuramate → ADP + H+ + Phosphate + UDP-N-acetylmuramoyl-L-alanine  (cytosol)
   Genes: k141_21_78 or k141_26_58
   Rhea 23372, 23373; KEGG R03193; MetaNetX MNXR141024

36. UDP-N-acetylmuramoyl-L-alanyl-D-glutamate synthetase (UAMAGS), EC 6.3.2.9
   ATP + D-Glutamate + UDP-N-acetylmuramoyl-L-alanine → ADP + H+ + Phosphate + UDP-N-acetylmuramoyl-L-alanyl-D-glutamate  (cytosol)
   Genes: k141_21_81
   Rhea 16429, 16430; KEGG R02783; MetaNetX MNXR105038

37. UDP-N-acetylmuramoyl-L-alanyl-D-glutamyl-meso-2,6-diaminopimelate synthetase (UAAGDS), EC 6.3.2.13
   Meso-2,6-Diaminoheptanedioate + ATP + UDP-N-acetylmuramoyl-L-alanyl-D-glutamate → ADP + H+ + Phosphate + UDP-N-acetylmuramoyl-L-alanyl-D-gamma-glutamyl-meso-2,6-diaminopimelate  (cytosol)
   Genes: k141_21_63 or k141_21_81 or k141_21_83
   MetaNetX MNXR105013

38. UTP-glucose-1-phosphate uridylyltransferase (irreversible) (GALUi), EC 2.7.7.64, 2.7.7.9
   D-Glucose 1-phosphate + H+ + UTP → Diphosphate + UDPglucose  (cytosol)
   Genes: k141_16_108
   Rhea 19889, 19890; KEGG R00289; MetaNetX MNXR143121

39. Glutamine-fructose-6-phosphate transaminase (GF6PTA), EC 2.6.1.16
   D-Fructose 6-phosphate + L-Glutamine → D-Glucosamine 6-phosphate + L-Glutamate  (cytosol)
   Genes: k141_10_5
   MetaNetX MNXR100107

40. Phosphoglucosamine mutase (PGAMT), EC 5.4.2.10
   D-Glucosamine 1-phosphate ⇌ D-Glucosamine 6-phosphate  (cytosol)
   Genes: k141_4_3
   Rhea 23424, 23425; KEGG R02060; MetaNetX MNXR102526

41. Glutamate racemase (GLUR), EC 5.1.1.3
   D-Glutamate ⇌ L-Glutamate  (cytosol)
   Genes: k141_21_160
   Rhea 12813, 12814; KEGG R00260; MetaNetX MNXR100288

42. Myo-inositol 1-phosphatase (MI1PP), EC 3.1.3.25
   H2O + 1D-myo-Inositol 1-phosphate → Myo-Inositol + Phosphate  (cytosol)
   Genes: k141_16_453
   Rhea 27670, 27671; KEGG R01185; MetaNetX MNXR101570

43. Undecaprenyl-diphosphatase (UDCPDP)
   H2O + Undecaprenyl diphosphate → H+ + Phosphate + Undecaprenyl phosphate  (cytosol)
   Genes: k141_16_119
   Rhea 17069, 17070; MetaNetX MNXR105042

44. Undecaprenyl-diphosphatase (periplasm) (UDCPDPex)
   H2O + Undecaprenyl diphosphate → H+ + Phosphate + Undecaprenyl phosphate  (extracellular space)
   Genes: k141_16_119
   Rhea 17069, 17070; MetaNetX MNXR105042

45. GDP-mannose phyrophosphatase (GDPMNP), EC 3.6.1.-, 3.6.1.21
   GDP-D-mannose + H2O → GMP + 2 H+ + D-Mannose 1-phosphate  (cytosol)
   Rhea 27978, 27979; KEGG R00881; MetaNetX MNXR100092

46. Mannose-1-phosphate guanylyltransferase (GDP) (MAN1PT2), EC 2.7.7.22
   GDP + H+ + D-Mannose 1-phosphate → GDP-D-mannose + Phosphate  (cytosol)
   Genes: k141_16_252
   Rhea 12905, 12906; KEGG R00883; MetaNetX MNXR101376